Path2Models BMID000000141589: Carotenoid biosynthesis
Organism: Bartonella clarridgeiae (strain CIP 104772 / 73)
3 reactions and 1 gene.
The model assigns no subsystems; reactions are grouped by the KEGG pathway of their KEGG reaction, so a group may be only a fragment of its pathway. Arrows are two-way because the pipeline did not curate directions.

1. Geranylgeranyl-diphosphate:geranylgeranyl-diphosphate geranylgeranyltransferase (MNXR57020_i), EC 2.5.1.32, 2.5.1.99
   2 Geranylgeranyl diphosphate <-> diphosphate(3-) + (1R,2R,3R)-prephytoene diphosphate  (intracellular)
   Genes: BARCL_1025
   KEGG R02065

2. prephytoene diphosphate:geranylgeranyl-diphosphate geranylgeranyltransferase (MNXR15602_i), EC 2.5.1.32
   diphosphate(3-) + 15-cis-phytoene <-> (1R,2R,3R)-prephytoene diphosphate  (intracellular)
   Genes: BARCL_1025
   KEGG R04218

3. prephytoene diphosphate:geranylgeranyl-diphosphate geranylgeranyltransferase (MNXR8603_i), EC 2.5.1.32, 2.5.1.99
   diphosphate(3-) + all-trans-phytoene <-> (1R,2R,3R)-prephytoene diphosphate  (intracellular)
   Genes: BARCL_1025
   KEGG R07270